One subsystem of acl1_transposed_filled_constrained (YahyaFarooqi/AntiGEM), a genome-scale metabolic model of Bacillus subtilis subsp. subtilis str. 168: 4 reactions and 6 genes.
The model file names no subsystems; reactions are grouped by the subsystem or pathway that their identifiers have in BiGG, VMH, KEGG or MetaCyc, so a group may be only a fragment of its pathway.

reaction | equation | compartment | EC | gene rule | PMID
Alanine racemase | L-Alanine => D-Alanine | cytosol | 5.1.1.1 | alrA [BSU04640] | - Closed in the default model.
L-alanine transaminase | 2-Oxoglutarate + L-Alanine => L-Glutamate + Pyruvate | cytosol | 2.6.1.2 | yugH [BSU31400] | -
Asparagine synthase (glutamine-hydrolysing) | AMP + L-Asparagine + L-Glutamate + H+ + Diphosphate => L-Aspartate + ATP + L-Glutamine + H2O | cytosol | 6.3.5.4 | asnB [BSU30540] or asnO [BSU10790] or asnH [BSU39920] | -
Aspartate transaminase | L-Glutamate + Oxaloacetate => 2-Oxoglutarate + L-Aspartate | cytosol | 2.6.1.1 | aspB [BSU22370] | -

Genes: alrA, yugH, asnB, asnO, asnH, aspB

Subsystem: Alanine and Aspartate Metabolism